One subsystem of Path2Models BMID000000141509, a genome-scale metabolic model of Clostridium thermocellum (strain ATCC 27405 / DSM 1237): 2 reactions and 5 genes.
The model assigns no subsystems; reactions are grouped by the KEGG pathway of their KEGG reaction, so a group may be only a fragment of its pathway. Arrows are two-way because the pipeline did not curate directions.

reaction | equation | compartment | EC | gene rule | PMID
L-Phenylalanine:2-oxoglutarate aminotransferase | 2-oxoglutarate + L-phenylalanine ⇌ keto-phenylpyruvate + L-glutamate | intracellular | 2.6.1.1, 2.6.1.24, 2.6.1.42, 2.6.1.5, 2.6.1.57, 2.6.1.58, 2.6.1.60, 2.6.1.7, 2.6.1.9 | hisC or hisC or CTHE_RS03005 or CTHE_RS03920 or MetaCyc_GIW8_598_MONOMER or MetaCyc_GIW8_784_MONOMER | -
L-phenylalanine:pyruvate aminotransferase | pyruvate + L-phenylalanine ⇌ keto-phenylpyruvate + L-alanine zwitterion | intracellular | 2.6.1.58 | CTHE_RS03005 or hisC or CTHE_RS03920 or hisC | -

Subsystem: Tropane, piperidine and pyridine alkaloid biosynthesis